AGORA2 Enterococcus faecalis B1249: Purine catabolism
Organism: Enterococcus faecalis B1249
12 reactions and 12 genes.

- 5-amino-1-(5-phospho-D-ribosyl)imidazole-4-carboxylate + proton -> 5-amino-1-(5-phospho-D-ribosyl)imidazole + Carbon dioxide in the cytosol. 5aizc decarboxylase (EC 4.1.1.21), encoded by (SO3_RS14990 and (SO3_RS17495 or SO3_RS14985)) or (SO3_RS14985 or SO3_RS17495) or SO3_RS14990.
- Adenosine + Water + proton -> Inosine + Ammonium in the cytosol. Adenosine Deaminase (EC 3.5.4.4), encoded by SO3_RS06425.
- Inosine + hydrogenphosphate <-> Hypoxanthine + alpha-D-Ribose 1-phosphate in the cytosol. Purine-Nucleoside Phosphorylase (Inosine) (EC 2.4.2.1, 2.4.2.15), encoded by SO3_RS06490 or SO3_RS06485.
- Deoxyinosine + hydrogenphosphate <-> 2-Deoxy-D-ribose 1-phosphate + Hypoxanthine in the cytosol. Purine-Nucleoside Phosphorylase (Deoxyinosine) (EC 2.4.2.1, 2.4.2.4), encoded by SO3_RS06490 or SO3_RS06485.
- 2-deoxyadenosine + hydrogenphosphate <-> 2-Deoxy-D-ribose 1-phosphate + Adenine in the cytosol. Purine-Nucleoside Phosphorylase (Deoxyadenosine) (EC 2.4.2.1), encoded by SO3_RS06485 or SO3_RS06490.
- Deoxyguanosine + hydrogenphosphate <-> 2-Deoxy-D-ribose 1-phosphate + Guanine in the cytosol. Purine-Nucleoside Phosphorylase (Deoxyguanosine) (EC 2.4.2.1, 2.4.2.4), encoded by SO3_RS06490 or SO3_RS06485.
- Guanosine + hydrogenphosphate <-> Guanine + alpha-D-Ribose 1-phosphate in the cytosol. Purine-Nucleoside Phosphorylase (Guanosine) (EC 2.4.2.1, 2.4.2.15), encoded by SO3_RS06485 or SO3_RS06490.
- Adenosine + Water -> Adenine + D-ribose in the cytosol. adenosine hydrolase (EC 3.2.2.8), encoded by SO3_RS15610.
- Allantoin + Water -> allantoate + proton in the cytosol. allantoinase (EC 3.5.2.5), encoded by SO3_RS04215.
- Water + IMP -> Inosine + hydrogenphosphate in the cytosol. 5-Nucleotidase (IMP) (EC 3.1.3.5, 3.1.3.99), encoded by SO3_RS06105.
- 5-Phospho-alpha-D-ribose 1-diphosphate + Xanthine -> Diphosphate + Xanthosine 5-phosphate in the cytosol. xanthine phosphoribosyltransferase (EC 2.4.2.22, 2.4.2.8), encoded by SO3_RS06845 or SO3_RS17510.
- Water + Nicotinamide adenine dinucleotide + Xanthine -> proton + Nicotinamide adenine dinucleotide - reduced + Urate in the cytosol. Xanthine:NAD+ Oxidoreductase (EC 1.17.1.4), encoded by SO3_RS18305 and SO3_RS18305 and unknown gene.